Organism: Homo sapiens
Category: Metabolite Pathway / Metabolic

Summary:
A triglyceride (TG, triacylglycerol, TAG, or triacylglyceride) is an ester derived from glycerol and three fatty acids. Triglycerides are the main constituents of body fat in humans and other animals, as well as vegetable fat. They are also present in the blood to enable the bidirectional transference of adipose fat and blood glucose from the liver, and are a major component of human skin oils. (Wikipedia) De novo biosynthesis of triglycerides is also known as the phosphatidic acid pathway, and it is mainly associated with the liver and adipose tissue. All membrane-localized enzymes are coloured dark green in the image. First, dihydroxyacetone phosphate (or glycerone phosphate) from glycolysis is used by the cytosolic enzyme glycerol-3-phosphate dehydrogenase [NAD(+)] to synthesize sn-glycerol 3-phosphate. Second, the mitochondrial outer membrane enzyme glycerol-3-phosphate acyltransferase esterifies an acyl-group to the sn-1 position of sn-glycerol 3-phosphate to form 1-acyl-sn-glycerol 3-phosphate (lysophosphatidic acid or LPA). The next three steps are localized to the endoplasmic reticulum membrane. The enzyme 1-acyl-sn-glycerol-3-phosphate acyltransferase converts LPA into phosphatidic acid (1,2-diacyl-sn-glycerol 3-phosphate) by esterifying an acyl-group to the sn-2 position of the glycerol backbone. Next, magnesium-dependent phosphatidate phosphatase catalyzes the conversion of phosphatidic acid into diacylglycerol. Last, the enzyme diacylglycerol O-acyltransferase synthesizes triacylglycerol from diacylglycerol and a fatty acyl-CoA.

Proteins:
Glycerol-3-phosphate acyltransferase 1, mitochondrial (GPAM, Q9HCL2); Glycerol-3-phosphate dehydrogenase [NAD(+)], cytoplasmic (GPD1, P21695); 1-acyl-sn-glycerol-3-phosphate acyltransferase alpha (AGPAT1, Q99943); Diacylglycerol O-acyltransferase 1 (DGAT1, O75907); Phosphatidate phosphatase LPIN1 (LPIN1, Q14693)

Metabolites:
Anteisopentacosanoyl-CoA; Coenzyme A; DG(i-21:0/10:0/0:0); Decanoyl-CoA; Dihydroxyacetone phosphate; Glycerol 3-phosphate; Hydrogen Ion; Isoheneicosanoyl-CoA; LPA(i-21:0/0:0); NAD; NADH; PA(i-21:0/10:0); Phosphate; TG(i-21:0/10:0/a-25:0); Water

Reactions and transport:
1. NADH + Dihydroxyacetone phosphate + Hydrogen Ion => NAD + Glycerol 3-phosphate; catalyst: Glycerol-3-phosphate dehydrogenase [NAD(+)], cytoplasmic (GPD1)
2. Isoheneicosanoyl-CoA + Glycerol 3-phosphate => Coenzyme A + LPA(i-21:0/0:0); catalyst: Glycerol-3-phosphate acyltransferase 1, mitochondrial (GPAM)
3. LPA(i-21:0/0:0) + Decanoyl-CoA => Coenzyme A + PA(i-21:0/10:0); catalyst: 1-acyl-sn-glycerol-3-phosphate acyltransferase alpha (AGPAT1)
4. PA(i-21:0/10:0) + Water => DG(i-21:0/10:0/0:0) + Phosphate; catalyst: Phosphatidate phosphatase LPIN1 (LPIN1)
5. Anteisopentacosanoyl-CoA + DG(i-21:0/10:0/0:0) => Coenzyme A + TG(i-21:0/10:0/a-25:0); catalyst: Diacylglycerol O-acyltransferase 1 (DGAT1)

Linked pathways:
Glycolysis via Dihydroxyacetone phosphate

References:
PMID 18238778, PMID 21873652, PMID 16214399, PMID 8944226, PMID 24549054, PMID 7772607, PMID 14702039, PMID 17974005

Pathway: De Novo Triacylglycerol Biosynthesis TG(i-21:0/10:0/a-25:0) (SMP0040725, PW041629)